One subsystem of GCA_002222615.2 (dienerlab/2026_strain_course), a genome-scale metabolic model of an organism or community that the file does not name: 77 reactions and 16 genes.

- ATP + D-Glucose => H+ + ADP + D-glucose-6-phosphate in the cytosol. ATP:D-glucose 6-phosphotransferase (EC 2.7.1.1, 2.7.1.2), encoded by CP022412_2_220. KEGG R00299; MetaNetX MNXR100612.
- D-glucose-6-phosphate <=> D-fructose-6-phosphate in the cytosol. D-glucose-6-phosphate aldose-ketose-isomerase (EC 5.3.1.9), encoded by CP022412_2_1379 or CP022412_2_3619 or CP022412_2_736. KEGG R00771; MetaNetX MNXR106678.
- ATP + D-fructose-6-phosphate => H+ + ADP + D-fructose-1,6-bisphosphate in the cytosol. ATP:D-fructose-6-phosphate 1-phosphotransferase (EC 2.7.1.11), encoded by CP022412_2_3568 or CP022412_2_846. KEGG R00756; MetaNetX MNXR106666.
- D-fructose-1,6-bisphosphate <=> Glycerone-phosphate + Glyceraldehyde3-phosphate in the cytosol. D-fructose-1,6-bisphosphate D-glyceraldehyde-3-phosphate-lyase (glycerone-phosphate-forming) (EC 4.1.2.13), encoded by CP022412_2_3222 or CP022412_2_3282. KEGG R01068; MetaNetX MNXR99459.
- Glyceraldehyde3-phosphate <=> Glycerone-phosphate in the cytosol. D-glyceraldehyde-3-phosphate aldose-ketose-isomerase (EC 5.3.1.1), encoded by CP022412_2_1239. KEGG R01015; MetaNetX MNXR104918.
- Sedoheptulose 1,7-bisphosphate <=> Glycerone-phosphate + D-Erythrose4-phosphate in the cytosol. Sedoheptulose 1,7-bisphosphate D-glyceraldehyde-3-phosphate-lyase (EC 4.1.2.13), encoded by CP022412_2_3222 or CP022412_2_3282. KEGG R01829; MetaNetX MNXR99461.
- D-fructose-1-phosphate <=> Glycerone-phosphate + D-Glyceraldehyde in the cytosol. D-Fructose 1-phosphate D-glyceraldehyde-3-phosphate-lyase (EC 4.1.2.13), encoded by CP022412_2_3222 or CP022412_2_3282. KEGG R02568; MetaNetX MNXR99460.
- 1,6-di-O-phosphonato-beta-D-fructofuranose <=> Glycerone-phosphate + Glyceraldehyde3-phosphate in the cytosol. beta-D-fructose-1,6-bisphosphate D-glyceraldehyde-3-phosphate-lyase (glycerone-phosphate-forming) (EC 4.1.2.13), encoded by CP022412_2_3222 or CP022412_2_3282.
- Phosphate + NAD + Glyceraldehyde3-phosphate <=> H+ + NADH + 1,3-Bisphospho-D-glycerate in the cytosol. D-Glyceraldehyde-3-phosphate:NAD+ oxidoreductase(phosphorylating) (EC 1.2.1.12), encoded by CP022412_2_1499. KEGG R01061; MetaNetX MNXR100040.
- ATP + 3-Phosphoglycerate <=> ADP + 1,3-Bisphospho-D-glycerate in the cytosol. ATP:3-phospho-D-glycerate 1-phosphotransferase (EC 2.7.2.3), encoded by CP022412_2_3263. KEGG R01512; MetaNetX MNXR102538.
- H+ + 1,3-Bisphospho-D-glycerate => DPG in the cytosol. 3-phospho-D-glycerate 1,2-phosphomutase (EC 5.4.2.11), encoded by CP022412_2_3223. KEGG R01662; MetaNetX MNXR107112.
- H2O + DPG => 2 H+ + Phosphate + 3-Phosphoglycerate in the cytosol. 2,3-bisphospho-D-glycerate 2-phosphohydrolase (EC 5.4.2.11), encoded by CP022412_2_3223.
- 2-Phospho-D-glycerate <=> 3-Phosphoglycerate in the cytosol. 2-Phospho-D-glycerate 2,3-phosphomutase (EC 5.4.2.12), encoded by CP022412_2_1278 or CP022412_2_3223 or CP022412_2_926. KEGG R01518; MetaNetX MNXR102547.
- CTP + D-fructose-6-phosphate => H+ + CDP + D-fructose-1,6-bisphosphate in the cytosol. CTP:D-fructose-6-phosphate 1-phosphotransferase (EC 2.7.1.11), encoded by CP022412_2_3568 or CP022412_2_846. KEGG R00767; MetaNetX MNXR106674.
- H+ + Phosphoenolpyruvate + CDP => Pyruvate + CTP in the cytosol. CTP:pyruvate 2-O-phosphotransferase (EC 2.7.1.40), encoded by CP022412_2_503. KEGG R00572; MetaNetX MNXR103373.
- CTP + Sedoheptulose7-phosphate => H+ + CDP + Sedoheptulose 1,7-bisphosphate in the cytosol. CTP:Sedoheptulose 7-phosphate 1-phosphotransferase (EC 2.7.1.11), encoded by CP022412_2_3568 or CP022412_2_846.
- CTP + D-Tagatose 6-phosphate => H+ + CDP + D-Tagatose 1,6-biphosphate in the cytosol. CTP:D-Tagatose 6-phosphate 1-phosphotransferase (EC 2.7.1.11), encoded by CP022412_2_3568 or CP022412_2_846. KEGG R03237; MetaNetX MNXR108039.
- CTP + 6-O-phosphonato-beta-D-fructofuranose => H+ + CDP + 1,6-di-O-phosphonato-beta-D-fructofuranose in the cytosol. CTP:D-fructose-6-phosphate 1-phosphotransferase (EC 2.7.1.11), encoded by CP022412_2_3568 or CP022412_2_846.
- UTP + D-fructose-6-phosphate => H+ + UDP + D-fructose-1,6-bisphosphate in the cytosol. UTP:D-fructose-6-phosphate 1-phosphotransferase (EC 2.7.1.11), encoded by CP022412_2_3568 or CP022412_2_846. KEGG R00769; MetaNetX MNXR106676.
- ITP + D-fructose-6-phosphate => H+ + IDP + D-fructose-1,6-bisphosphate in the cytosol. ITP:D-fructose-6-phosphate 1-phosphotransferase (EC 2.7.1.11), encoded by CP022412_2_3568 or CP022412_2_846. KEGG R00770; MetaNetX MNXR106677.
- H+ + Phosphoenolpyruvate + IDP => Pyruvate + ITP in the cytosol. ITP:pyruvate 2-O-phosphotransferase (EC 2.7.1.40), encoded by CP022412_2_503. KEGG R00724; MetaNetX MNXR103374.
- D-Glucose + ITP => H+ + D-glucose-6-phosphate + IDP in the cytosol. ITP:D-glucose 6-phosphotransferase (EC 2.7.1.1, 2.7.1.2), encoded by CP022412_2_220. KEGG R00725; MetaNetX MNXR105324.
- D-glucose-6-phosphate <=> beta-D-Glucose 6-phosphate in the cytosol. alpha-D-Glucose 6-phosphate ketol-isomerase (EC 5.3.1.9), encoded by CP022412_2_1379 or CP022412_2_3619 or CP022412_2_736.
- beta-D-Glucose 6-phosphate <=> D-fructose-6-phosphate in the cytosol. beta-D-Glucose 6-phosphate ketol-isomerase (EC 5.3.1.9), encoded by CP022412_2_1379 or CP022412_2_3619 or CP022412_2_736.
- D-Fructose + ITP => H+ + IDP + D-fructose-6-phosphate in the cytosol. ITP:D-fructose 6-phosphotransferase (EC 2.7.1.1, 2.7.1.2), encoded by CP022412_2_220. KEGG R00876; MetaNetX MNXR106729.
- ITP + D-Mannose => H+ + IDP + D-mannose-6-phosphate in the cytosol. ITP:D-mannose 6-phosphotransferase (EC 2.7.1.1, 2.7.1.2), encoded by CP022412_2_220. KEGG R01327; MetaNetX MNXR105328.
- ITP + Sedoheptulose7-phosphate => H+ + IDP + Sedoheptulose 1,7-bisphosphate in the cytosol. ITP:Sedoheptulose 7-phosphate 1-phosphotransferase (EC 2.7.1.11), encoded by CP022412_2_3568 or CP022412_2_846.
- ITP + GLUM => H+ + IDP + D-Glucosamine phosphate in the cytosol. ITP:D-glucosamine 6-phosphotransferase (EC 2.7.1.1, 2.7.1.2), encoded by CP022412_2_220. KEGG R01964; MetaNetX MNXR105330.
- ITP + D-Hexose => IDP + D-Hexose 6-phosphate in the cytosol. ITP:D-hexose 6-phosphotransferase (EC 2.7.1.1, 2.7.1.2), encoded by CP022412_2_220. KEGG R02849; MetaNetX MNXR107774.
- ITP + Sorbitol => H+ + IDP + Sorbitol 6-phosphate in the cytosol. ITP:D-hexose 6-phosphotransferase (EC 2.7.1.1, 2.7.1.2), encoded by CP022412_2_220. KEGG R02867; MetaNetX MNXR107788.
- ITP + D-Tagatose 6-phosphate => H+ + IDP + D-Tagatose 1,6-biphosphate in the cytosol. ITP:D-Tagatose 6-phosphate 1-phosphotransferase (EC 2.7.1.11), encoded by CP022412_2_3568 or CP022412_2_846. KEGG R03239; MetaNetX MNXR108041.
- ITP + ALPHA-D-GLUCOSE => H+ + IDP + 6-O-phosphonato-alpha-D-glucopyranose in the cytosol. ITP:D-glucose 6-phosphotransferase (EC 2.7.1.1, 2.7.1.2), encoded by CP022412_2_220.
- 6-O-phosphonato-alpha-D-glucopyranose <=> 6-O-phosphonato-beta-D-fructofuranose in the cytosol. alpha-D-Glucose 6-phosphate ketol-isomerase (EC 5.3.1.9), encoded by CP022412_2_1379 or CP022412_2_3619 or CP022412_2_736.
- UTP + 6-O-phosphonato-beta-D-fructofuranose => H+ + UDP + 1,6-di-O-phosphonato-beta-D-fructofuranose in the cytosol. UTP:D-fructose-6-phosphate 1-phosphotransferase (EC 2.7.1.11), encoded by CP022412_2_3568 or CP022412_2_846.
- ITP + 6-O-phosphonato-beta-D-fructofuranose => H+ + IDP + 1,6-di-O-phosphonato-beta-D-fructofuranose in the cytosol. ITP:D-fructose-6-phosphate 1-phosphotransferase (EC 2.7.1.11), encoded by CP022412_2_3568 or CP022412_2_846.
- ATP + 6-O-phosphonato-beta-D-fructofuranose => H+ + ADP + 1,6-di-O-phosphonato-beta-D-fructofuranose in the cytosol. ATP:D-fructose-6-phosphate 1-phosphotransferase (EC 2.7.1.11), encoded by CP022412_2_3568 or CP022412_2_846.
- beta-D-Glucose + ITP => H+ + IDP + beta-D-Glucose 6-phosphate in the cytosol. ITP:D-glucose 6-phosphotransferase (EC 2.7.1.1, 2.7.1.2), encoded by CP022412_2_220.
- D-Fructose + ITP => H+ + IDP + 6-O-phosphonato-beta-D-fructofuranose in the cytosol. ITP:D-fructose 6-phosphotransferase (EC 2.7.1.1, 2.7.1.2), encoded by CP022412_2_220.
- ITP + ALPHA-D-MANNOSE => H+ + IDP + D-mannose-6-phosphate in the cytosol. ITP:D-mannose 6-phosphotransferase (EC 2.7.1.1, 2.7.1.2), encoded by CP022412_2_220.
- ITP + beta-D-Mannose => H+ + IDP + D-mannose-6-phosphate in the cytosol. ITP:D-mannose 6-phosphotransferase (EC 2.7.1.1, 2.7.1.2), encoded by CP022412_2_220.
- ITP + beta-D-Glucosamine => H+ + IDP + D-Glucosamine phosphate in the cytosol. ITP:D-glucosamine 6-phosphotransferase (EC 2.7.1.1, 2.7.1.2), encoded by CP022412_2_220.
- 2-Phospho-D-glycerate <=> H2O + Phosphoenolpyruvate in the cytosol. 2-phospho-D-glycerate hydro-lyase (phosphoenolpyruvate-forming) (EC 4.2.1.11), encoded by CP022412_2_1761. KEGG R00658; MetaNetX MNXR97932.
- H+ + ADP + Phosphoenolpyruvate => Pyruvate + ATP in the cytosol. ATP:pyruvate 2-O-phosphotransferase (EC 2.7.1.40), encoded by CP022412_2_503. KEGG R00200; MetaNetX MNXR103371.
- H+ + Phosphoenolpyruvate + GDP => Pyruvate + GTP in the cytosol. GTP:pyruvate 2-O-phosphotransferase (EC 2.7.1.40), encoded by CP022412_2_503. KEGG R00430; MetaNetX MNXR100460.
- H+ + UDP + Phosphoenolpyruvate => Pyruvate + UTP in the cytosol. UTP:pyruvate 2-O-phosphotransferase (EC 2.7.1.40), encoded by CP022412_2_503. KEGG R00659; MetaNetX MNXR103372.
- UTP + Sedoheptulose7-phosphate => H+ + UDP + Sedoheptulose 1,7-bisphosphate in the cytosol. UTP:Sedoheptulose 7-phosphate 1-phosphotransferase (EC 2.7.1.11), encoded by CP022412_2_3568 or CP022412_2_846.
- UTP + D-Tagatose 6-phosphate => H+ + UDP + D-Tagatose 1,6-biphosphate in the cytosol. UTP:D-Tagatose 6-phosphate 1-phosphotransferase (EC 2.7.1.11), encoded by CP022412_2_3568 or CP022412_2_846. KEGG R03238; MetaNetX MNXR108040.
- H+ + Phosphoenolpyruvate + dADP => Pyruvate + dATP in the cytosol. dATP:pyruvate 2-O-phosphotransferase (EC 2.7.1.40), encoded by CP022412_2_503. KEGG R01138; MetaNetX MNXR97145.
- D-Glucose + dATP => H+ + D-glucose-6-phosphate + dADP in the cytosol. dATP:D-glucose 6-phosphotransferase (EC 2.7.1.1, 2.7.1.2), encoded by CP022412_2_220. KEGG R01139; MetaNetX MNXR105325.
- D-Fructose + dATP => H+ + D-fructose-6-phosphate + dADP in the cytosol. dATP:D-fructose 6-phosphotransferase (EC 2.7.1.1, 2.7.1.2), encoded by CP022412_2_220. KEGG R01140; MetaNetX MNXR106836.
- dATP + D-Mannose => H+ + dADP + D-mannose-6-phosphate in the cytosol. dATP:D-mannose 6-phosphotransferase (EC 2.7.1.1, 2.7.1.2), encoded by CP022412_2_220. KEGG R01330; MetaNetX MNXR105329.
- dATP + GLUM => H+ + D-Glucosamine phosphate + dADP in the cytosol. dATP:D-glucosamine 6-phosphotransferase (EC 2.7.1.1, 2.7.1.2), encoded by CP022412_2_220. KEGG R01965; MetaNetX MNXR105331.
- dATP + D-Hexose => dADP + D-Hexose 6-phosphate in the cytosol. dATP:D-hexose 6-phosphotransferase (EC 2.7.1.1, 2.7.1.2), encoded by CP022412_2_220. KEGG R02850; MetaNetX MNXR107775.
- dATP + Sorbitol => H+ + dADP + Sorbitol 6-phosphate in the cytosol. dATP:D-hexose 6-phosphotransferase (EC 2.7.1.1, 2.7.1.2), encoded by CP022412_2_220. KEGG R02868; MetaNetX MNXR107789.
- dATP + ALPHA-D-GLUCOSE => H+ + dADP + 6-O-phosphonato-alpha-D-glucopyranose in the cytosol. dATP:D-glucose 6-phosphotransferase (EC 2.7.1.1, 2.7.1.2), encoded by CP022412_2_220.
- beta-D-Glucose + dATP => H+ + dADP + beta-D-Glucose 6-phosphate in the cytosol. dATP:D-glucose 6-phosphotransferase (EC 2.7.1.1, 2.7.1.2), encoded by CP022412_2_220.
- D-Fructose + dATP => H+ + dADP + 6-O-phosphonato-beta-D-fructofuranose in the cytosol. dATP:D-fructose 6-phosphotransferase (EC 2.7.1.1, 2.7.1.2), encoded by CP022412_2_220.
- dATP + ALPHA-D-MANNOSE => H+ + dADP + D-mannose-6-phosphate in the cytosol. dATP:D-mannose 6-phosphotransferase (EC 2.7.1.1, 2.7.1.2), encoded by CP022412_2_220.
- dATP + beta-D-Mannose => H+ + dADP + D-mannose-6-phosphate in the cytosol. dATP:D-mannose 6-phosphotransferase (EC 2.7.1.1, 2.7.1.2), encoded by CP022412_2_220.
- dATP + beta-D-Glucosamine => H+ + D-Glucosamine phosphate + dADP in the cytosol. dATP:D-glucosamine 6-phosphotransferase (EC 2.7.1.1, 2.7.1.2), encoded by CP022412_2_220.
- H+ + Phosphoenolpyruvate + dGDP => Pyruvate + dGTP in the cytosol. dGTP:pyruvate 2-O-phosphotransferase (EC 2.7.1.40), encoded by CP022412_2_503. KEGG R01858; MetaNetX MNXR95613.
- H+ + Phosphoenolpyruvate + NDP => Pyruvate + NTP in the cytosol. NTP:pyruvate O2-phosphotransferase (EC 2.7.1.40), encoded by CP022412_2_503. KEGG R02320; MetaNetX MNXR107441.
- ATP + D-Fructose => H+ + ADP + D-fructose-6-phosphate in the cytosol. ATP:D-fructose 6-phosphotransferase (EC 2.7.1.1, 2.7.1.2), encoded by CP022412_2_220. KEGG R00760; MetaNetX MNXR106668.
- ATP + D-Mannose => H+ + ADP + D-mannose-6-phosphate in the cytosol. ATP:D-mannose 6-phosphotransferase (EC 2.7.1.1, 2.7.1.2), encoded by CP022412_2_220. KEGG R01326; MetaNetX MNXR95795.
- beta-D-Glucose + ATP => H+ + ADP + beta-D-Glucose 6-phosphate in the cytosol. ATP:beta-D-glucose 6-phosphotransferase (EC 2.7.1.1, 2.7.1.2), encoded by CP022412_2_220. KEGG R01600; MetaNetX MNXR107081.
- ATP + Sedoheptulose7-phosphate => H+ + ADP + Sedoheptulose 1,7-bisphosphate in the cytosol. ATP:Sedoheptulose 7-phosphate 1-phosphotransferase (EC 2.7.1.11), encoded by CP022412_2_3568 or CP022412_2_846. KEGG R01843; MetaNetX MNXR102510.
- ATP + GLUM => H+ + ADP + D-Glucosamine phosphate in the cytosol. ATP:D-glucosamine 6-phosphotransferase (EC 2.7.1.1, 2.7.1.2), encoded by CP022412_2_220. KEGG R01961; MetaNetX MNXR100613.
- ATP + D-Hexose => ADP + D-Hexose 6-phosphate in the cytosol. ATP:D-hexose 6-phosphotransferase (EC 2.7.1.1, 2.7.1.2), encoded by CP022412_2_220. KEGG R02848; MetaNetX MNXR107773.
- ATP + Sorbitol => H+ + ADP + Sorbitol 6-phosphate in the cytosol. ATP:D-hexose 6-phosphotransferase (EC 2.7.1.1, 2.7.1.2), encoded by CP022412_2_220. KEGG R02865; MetaNetX MNXR107786.
- ATP + D-Tagatose 6-phosphate => H+ + ADP + D-Tagatose 1,6-biphosphate in the cytosol. ATP:D-tagatose-6-phosphate 1-phosphotransferase (EC 2.7.1.11), encoded by CP022412_2_3568 or CP022412_2_846. KEGG R03236; MetaNetX MNXR102509.
- 3-Phospho-D-erythronate <=> H2O + Phosphoenol-4-deoxy-3-tetrulosonate in the cytosol. 3-Phospho-D-erythronate hydro-lyase (EC 4.2.1.11), encoded by CP022412_2_1761. KEGG R04206; MetaNetX MNXR108733.
- ATP + D-Fructose => H+ + ADP + 6-O-phosphonato-beta-D-fructofuranose in the cytosol. ATP:D-fructose 6-phosphotransferase (EC 2.7.1.1, 2.7.1.2), encoded by CP022412_2_220.
- ATP + ALPHA-D-MANNOSE => H+ + ADP + D-mannose-6-phosphate in the cytosol. ATP:D-mannose 6-phosphotransferase (EC 2.7.1.1, 2.7.1.2), encoded by CP022412_2_220.
- ATP + beta-D-Mannose => H+ + ADP + D-mannose-6-phosphate in the cytosol. ATP:D-mannose 6-phosphotransferase (EC 2.7.1.1, 2.7.1.2), encoded by CP022412_2_220.
- ATP + ALPHA-D-GLUCOSE => H+ + ADP + 6-O-phosphonato-alpha-D-glucopyranose in the cytosol. ATP:alpha-D-glucose 6-phosphotransferase (EC 2.7.1.1, 2.7.1.2), encoded by CP022412_2_220.
- ATP + beta-D-Glucosamine => H+ + ADP + D-Glucosamine phosphate in the cytosol. ATP:D-glucosamine 6-phosphotransferase (EC 2.7.1.1, 2.7.1.2), encoded by CP022412_2_220.
- ATP + FRUCTOSE => H+ + ADP + 6-O-phosphonato-beta-D-fructofuranose in the cytosol. ATP:D-fructose 6-phosphotransferase (EC 2.7.1.1, 2.7.1.2), encoded by CP022412_2_220.

Genes: CP022412_2_503, CP022412_2_220, CP022412_2_1761, CP022412_2_3568, CP022412_2_846, CP022412_2_1379, CP022412_2_3619, CP022412_2_736, CP022412_2_1239, CP022412_2_1499, CP022412_2_3222, CP022412_2_3282, CP022412_2_3263, CP022412_2_3223, CP022412_2_1278, CP022412_2_926

Subsystem: glycolysis III (from glucose)